Path2Models BMID000000140762: Peptidoglycan biosynthesis
Organism: Chlorobium phaeobacteroides (strain DSM 266)
14 reactions and 21 genes.
The model assigns no subsystems; reactions are grouped by the KEGG pathway of their KEGG reaction, so a group may be only a fragment of its pathway. Arrows are two-way because the pipeline did not curate directions.

1. UDP-N-acetylmuramoyl-L-alanyl-D-glutamyl-meso-2,6-diaminoheptanedioate:D-alanyl-D-alanine ligase(ADP-forming), EC 6.3.2.10, 6.3.2.15
   H(+) + UDP-N-acetylmuramoyl-L-alanyl-D-glutamyl-6-carboxy-L-lysyl-D-alanyl-D-alanine + ADP + phosphate <-> UDP-N-acetylmuramoyl-L-alanyl-D-gamma-glutamyl-meso-2,6-diaminoheptanedioate(4-) + ATP + D-alanyl-D-alanine  (intracellular)
   Genes: Cpha266_2725 or MetaCyc_GHX4_2781_MONOMER
   KEGG R04617

2. D-alanine:D-alanine ligase (ADP-forming), EC 6.3.2.4
   H(+) + D-alanyl-D-alanine + ADP + phosphate <-> 2 D-alanine zwitterion + ATP  (intracellular)
   Genes: Cpha266_1662 or MetaCyc_GHX4_1697_MONOMER
   KEGG R01150

3. UDP-N-acetylmuramoyl-L-alanyl-D-glutamyl-L-lysine:alanyl-D-alanine ligase (ADP-forming), EC 6.3.2.10
   H(+) + ADP + UDP-N-acetyl-alpha-D-muramoyl-L-alanyl-gamma-D-glutamyl-L-lysyl-D-alanyl-D-alanine + phosphate <-> ATP + D-alanyl-D-alanine + UDP-N-acetylmuramoyl-L-alanyl-D-gamma-glutamyl-L-lysine(3-)  (intracellular)
   Genes: Cpha266_2725
   KEGG R04573

4. UDP-N-acetylmuramoyl-L-alanyl-D-glutamate:(L)-meso-2,6-diaminoheptanedioate gamma-ligase (ADP-forming), EC 6.3.2.13
   H(+) + UDP-N-acetylmuramoyl-L-alanyl-D-gamma-glutamyl-meso-2,6-diaminoheptanedioate(4-) + ADP + phosphate <-> ATP + meso-2,6-diaminopimelic acid dizwitterion + UDP-N-acetylmuramoyl-L-alanyl-D-glutamate(4-)  (intracellular)
   Genes: Cpha266_2726 or MetaCyc_GHX4_2782_MONOMER
   KEGG R02788

5. UDP-N-acetylmuramoyl-L-alanine:D-glutamate ligase(ADP-forming), EC 6.3.2.9
   H(+) + ADP + phosphate + UDP-N-acetylmuramoyl-L-alanyl-D-glutamate(4-) <-> UDP-N-acetylmuramoyl-L-alaninate(3-) + ATP + D-glutamate  (intracellular)
   Genes: Cpha266_2723 or MetaCyc_GHX4_2779_MONOMER
   KEGG R02783

6. UDP-N-acetylmuramate:L-alanine ligase (ADP-forming), EC 6.3.2.8
   H(+) + UDP-N-acetylmuramoyl-L-alaninate(3-) + ADP + phosphate <-> ATP + L-alanine zwitterion + UDP-N-acetyl-alpha-D-muramate  (intracellular)
   Genes: Cpha266_2720 or MetaCyc_GHX4_1906_MONOMER or MetaCyc_GHX4_2776_MONOMER
   KEGG R03193

7. UDP-N-acetylmuramate:NADP+ oxidoreductase, EC 1.1.1.158
   H(+) + NADH(2-) + UDP-N-acetyl-3-O-(1-carboxylatovinyl)-alpha-D-glucosamine <-> UDP-N-acetyl-alpha-D-muramate + NAD(+)  (intracellular)
   Genes: Cpha266_1255
   KEGG R03191

8. UDP-N-acetylmuramate:NADP+ oxidoreductase, EC 1.1.1.158
   H(+) + UDP-N-acetyl-3-O-(1-carboxylatovinyl)-alpha-D-glucosamine + NADPH <-> NADP(+) + UDP-N-acetyl-alpha-D-muramate  (intracellular)
   Genes: Cpha266_1255 or MetaCyc_GHX4_1283_MONOMER
   KEGG R03192

9. undecaprenyl-diphosphate phosphohydrolase, EC 3.6.1.27
   H2O + Undecaprenyl diphosphate <-> H(+) + ditrans,octacis-undecaprenyl phosphate + phosphate  (intracellular)
   Genes: Cpha266_0665 or MetaCyc_GHX4_677_MONOMER
   KEGG R05627

10. UDPMurAc(oyl-L-Ala-D-gamma-Glu-L-Lys-D-Ala-D-Ala):undecaprenyl-phosphate phospho-N-acetylmuramoyl-pentapeptide-transferase, EC 2.7.8.13
   undecaprenyldiphosphonato-N-acetylmuramoyl-L-alanyl-D-gamma-glutamyl-L-lysyl-D-alanyl-D-alanine + UMP(2-) <-> UDP-N-acetyl-alpha-D-muramoyl-L-alanyl-gamma-D-glutamyl-L-lysyl-D-alanyl-D-alanine + ditrans,octacis-undecaprenyl phosphate  (intracellular)
   Genes: Cpha266_2724
   KEGG R05629

11. UDP-N-acetylmuramoyl-L-alanyl-gamma-D-glutamyl-meso-2,6-diaminopimeloyl-D-alanyl-D-alanine:undecaprenyl-phosphate phospho-N-acetylmuramoyl-pentapeptide-transferase, EC 2.7.8.13
   UDP-N-acetylmuramoyl-L-alanyl-D-glutamyl-6-carboxy-L-lysyl-D-alanyl-D-alanine + ditrans,octacis-undecaprenyl phosphate <-> N-acetylmuramoyl-L-alanyl-D-glutamyl-meso-2,6-diaminopimelyl-D-alanyl-D-alanine-diphosphoundecaprenol + UMP(2-)  (intracellular)
   Genes: Cpha266_2724 or MetaCyc_GHX4_2780_MONOMER
   KEGG R05630

12. UDP-N-acetyl-D-glucosamine:undecaprenyl-diphospho-N-acetylmuramoyl-L-alanyl-gamma-D-glutamyl-meso-2,6-diaminopimeloyl-D-alanyl-D-alanine 4-beta-N-acetylglucosaminlytransferase, EC 2.4.1.227
   H(+) + N-acetylmuramoyl-L-alanyl-D-glutamyl-meso-2,6-diaminopimelyl-D-alanyl-D-alanine-diphosphoundecaprenyl-N-acetylglucosamine + UDP <-> N-acetylmuramoyl-L-alanyl-D-glutamyl-meso-2,6-diaminopimelyl-D-alanyl-D-alanine-diphosphoundecaprenol + UDP-N-acetyl-alpha-D-glucosamine(2-)  (intracellular)
   Genes: Cpha266_2721 or MetaCyc_GHX4_2777_MONOMER
   KEGG R05032, R06174

13. Phosphoenolpyruvate:UDP-N-acetyl-D-glucosamine 1-carboxyvinyl-transferase, EC 2.5.1.7
   UDP-N-acetyl-alpha-D-glucosamine(2-) + phosphoenolpyruvate <-> UDP-N-acetyl-3-O-(1-carboxylatovinyl)-alpha-D-glucosamine + phosphate  (intracellular)
   Genes: Cpha266_0807 or MetaCyc_GHX4_823_MONOMER
   KEGG R00660

14. UDP-N-acetyl-D-glucosamine:N-acetyl-alpha-D-muramyl(oyl-L-Ala-gamma-D-Glu-L-Lys-D-Ala-D-Ala)-diphosphoundecaprenol 4-beta-N-acetylglucosaminlytransferase, EC 2.4.1.227
   H(+) + undecaprenyldiphosphonato-N-acetyl-(N-acetylglucosaminyl)muramoyl-L-alanyl-gamma-D-glutamyl-L-lysyl-D-alanyl-D-alanine + UDP <-> undecaprenyldiphosphonato-N-acetylmuramoyl-L-alanyl-D-gamma-glutamyl-L-lysyl-D-alanyl-D-alanine + UDP-N-acetyl-alpha-D-glucosamine(2-)  (intracellular)
   Genes: Cpha266_2721 or MetaCyc_GHX4_2777_MONOMER
   KEGG R05662, R06173